Naphthalene degradation in Lactobacillus brevis KB290
Subsystem of Path2Models BMID000000142807, a genome-scale metabolic model of Lactobacillus brevis KB290. It holds 2 reactions and 3 genes.
The model assigns no subsystems; reactions are grouped by the KEGG pathway of their KEGG reaction, so a group may be only a fragment of its pathway. Arrows are two-way because the pipeline did not curate directions.

- H(+) + NADH(2-) + 1-naphthaldehyde ⇌ (1-naphthyl)methanol + NAD(+) in the intracellular. 1-hydroxymethylnaphthalene:NAD+ oxidoreductase (EC 1.1.1.1), encoded by LVISKB_0118 or LVISKB_0260 or LVISKB_0951. KEGG R06917.
- H(+) + NADH(2-) + 2-naphthaldehyde ⇌ (2-naphthyl)methanol + NAD(+) in the intracellular. (2-naphthyl)methanol:NAD+ oxidoreductase (EC 1.1.1.1, 1.1.1.90), encoded by LVISKB_0118 or LVISKB_0260 or LVISKB_0951. KEGG R06927.